Cardiolipin Biosynthesis CL(a-13:0/16:0/18:0/i-24:0) (SMP0234683)

Organism: Homo sapiens
Category: Metabolite Pathway / Metabolic

Reactions among these elements:
1. Dihydroxyacetone phosphate + NADH => Glycerol 3-phosphate + NAD; catalysed by Glycerol-3-phosphate dehydrogenase [NAD(+)], cytoplasmic (GPD1)
2. Anteisotridecanoyl-CoA + Glycerol 3-phosphate => Coenzyme A + LysoPA(a-13:0/0:0); catalysed by Glycerol-3-phosphate acyltransferase (GPAM)

Proteins:
Glycerol-3-phosphate dehydrogenase [NAD(+)], cytoplasmic (GPD1, P21695); 1-Acyl-sn-glycerol-3-phosphate acyltransferase epsilon (AGPAT5, Q9NUQ2); Phosphatidate cytidylyltransferase 2 (CDS2, O95674); CDP-diacylglycerol--glycerol-3-phosphate 3-phosphatidyltransferase, mitochondrial (PGS1, Q32NB8); Phosphatidylglycerophosphatase and protein-tyrosine phosphatase 1 (PTPMT1, Q8WUK0); Cardiolipin synthase (CRLS1, Q9UJA2); Glycerol-3-phosphate acyltransferase

Genes in the diagram:
GPAM

Metabolites:
Anteisotridecanoyl-CoA; Coenzyme A; Cytidine monophosphate; Cytidine triphosphate; Dihydroxyacetone phosphate; Glycerol 3-phosphate; Hydrogen Ion; LysoPA(a-13:0/0:0); NAD; NADH; PG(16:0/16:0); Phosphate; Pyrophosphate; Water

Summary:
Cardiolipin (CL) is an important component of the inner mitochondrial membrane where it constitutes about 20% of the total lipid composition. It is essential for the optimal function of numerous enzymes that are involved in mitochondrial energy metabolism (Wikipedia). Cardiolipin biosynthesis occurs mainly in the mitochondria, but there also exists an alternative synthesis route for CDP-diacylglycerol that takes place in the endoplasmic reticulum. This second route may supplement this pathway. All membrane-localized enzymes are coloured dark green in the image. First, dihydroxyacetone phosphate (or glycerone phosphate) from glycolysis is used by the cytosolic enzyme glycerol-3-phosphate dehydrogenase [NAD(+)] to synthesize sn-glycerol 3-phosphate. Second, the mitochondrial outer membrane enzyme glycerol-3-phosphate acyltransferase esterifies an acyl-group to the sn-1 position of sn-glycerol 3-phosphate to form 1-acyl-sn-glycerol 3-phosphate (lysophosphatidic acid or LPA). Third, the enzyme 1-acyl-sn-glycerol-3-phosphate acyltransferase converts LPA into phosphatidic acid (PA or 1,2-diacyl-sn-glycerol 3-phosphate) by esterifying an acyl-group to the sn-2 position of the glycerol backbone. PA is then transferred to the inner mitochondrial membrane to continue cardiolipin synthesis. Fourth, magnesium-dependent phosphatidate cytidylyltransferase catalyzes the conversion of PA into CDP-diacylglycerol. Fifth, CDP-diacylglycerol--glycerol-3-phosphate 3-phosphatidyltransferase synthesizes phosphatidylglycerophosphate (PGP). Sixth, phosphatidylglycerophosphatase and protein-tyrosine phosphatase dephosphorylates PGP to form phosphatidylglycerol (PG). Last, cardiolipin synthase catalyzes the synthesis of cardiolipin by transferring a phosphatidyl group from a second CDP-diacylglycerol to PG. It requires a divalent metal cation cofactor.

References:
PMID 16678169, PMID 21173190, PMID 22409430, PMID 18238778, PMID 24549054, PMID 7772607, PMID 14702039, PMID 17974005